One subsystem of AGORA2 Escherichia coli FRIK1999, a genome-scale metabolic model of Escherichia coli FRIK1999, version 2.01: 20 reactions and 26 genes.

1. L-aspartate oxidase, EC 1.4.3.16
   L-aspartate + H2O + O2 => Hydrogen peroxide + Ammonium + Oxaloacetate  (cytosol)
   Genes: BF05_RS08970 or WP_001094279.1

2. L-aspartate oxidase, EC 1.4.3.16
   L-aspartate + Fumarate => H+ + Iminoaspartate + Succinate  (cytosol)

3. quinolinate synthase, EC 4.1.99.-
   Dihydroxyacetone phosphate + Iminoaspartate => 2 H2O + phosphate + quinolinate(2-)  (cytosol)
   Genes: 1005477.3.1037.peg

4. Nicotinate-Nucleotide Diphosphorylase (Carboxylating), EC 2.4.2.19
   2 H+ + 5-Phospho-alpha-D-ribose 1-diphosphate + quinolinate(2-) => CO2 + Nicotinate D-ribonucleotide + Diphosphate  (cytosol)
   Genes: 1005477.3.233.peg

5. Nicotinate-Nucleotide Adenylyltransferase, EC 2.7.7.1, 2.7.7.18
   ATP + H+ + Nicotinate D-ribonucleotide => Deamino-NAD+ + Diphosphate  (cytosol)
   Genes: 1005477.3.928.peg

6. NAD synthase (nh3), EC 6.3.1.5, 6.3.5.1
   ATP + Deamino-NAD+ + Ammonium => AMP + H+ + NAD+ + Diphosphate  (cytosol)
   Genes: 1005477.3.2474.peg

7. NAD Synthase (Glutamine-Hydrolysing), EC 6.3.5.1
   ATP + Deamino-NAD+ + L-glutamine + H2O => AMP + L-glutamate + H+ + NAD+ + Diphosphate  (cytosol)
   Genes: WP_000970087.1

8. Nicotinate-nucleotide dimethylbenzimidazole phosphoribosyltransferase, EC 2.4.2.21
   5,6-Dimethylbenzimidazole + Nicotinate D-ribonucleotide => N1-(5-Phospho-alpha-D-ribosyl)-5,6-dimethylbenzimidazole + H+ + Nicotinate  (cytosol)
   Genes: BF05_RS12335 or WP_001193830.1

9. NAPRTase, EC 2.4.2.11
   H+ + Nicotinate + 5-Phospho-alpha-D-ribose 1-diphosphate => Nicotinate D-ribonucleotide + Diphosphate  (cytosol)
   Genes: WP_001301736.1 or BF05_RS19475

10. Nicotinate D-Ribonucleotide Phosphohydrolase, EC 3.1.3.-, 3.1.3.5
   H2O + Nicotinate D-ribonucleotide => Nicotinate D-ribonucleoside + phosphate  (cytosol)
   Genes: BF05_RS21865

11. nucleotide phosphatase, EC 2.4.2.1
   H+ + Nicotinate + alpha-D-Ribose 1-phosphate <=> Nicotinate D-ribonucleoside + phosphate  (cytosol)
   Genes: BF05_RS24890 or WP_000224877.1

12. L-aspartate oxidase, EC 1.4.3.16
   L-aspartate + O2 => Hydrogen peroxide + H+ + Iminoaspartate  (cytosol)
   Genes: 1005477.3.3526.peg

13. NAD Kinase, EC 2.7.1.23
   ATP + NAD+ => ADP + H+ + NADP+  (cytosol)
   Genes: BF05_RS08805

14. NAD kinase (dTTP), EC 2.7.1.23
   dTTP + NAD+ => dTDP + H+ + NADP+  (cytosol)
   Genes: BF05_RS08805

15. NADP phosphatase, EC 3.1.3.-, 3.1.3.1, 3.1.3.2
   H2O + NADP+ => NAD+ + phosphate  (cytosol)
   Genes: WP_001302045.1

16. nicotinamide-nucleotide adenylyltransferase, EC 2.7.7.1, 2.7.7.18
   ATP + H+ + NMN => NAD+ + Diphosphate  (cytosol)
   Genes: BF05_RS24865 or BF05_RS21160

17. NMN phosphatase, EC 3.1.3.2
   ADP + H+ + NMN => ATP + N-Ribosylnicotinamide  (cytosol)
   Genes: BF05_RS24865 or BF05_RS24695

18. Purine-Nucleoside Phosphorylase, EC 2.4.2.-, 2.4.2.1
   phosphate + N-Ribosylnicotinamide <=> H+ + Nicotinamide + alpha-D-Ribose 1-phosphate  (cytosol)
   Genes: BF05_RS24890 or WP_000224877.1

19. nicotinamidase, EC 3.5.1.19
   H2O + Nicotinamide => Nicotinate + Ammonium  (cytosol)
   Genes: BF05_RS13630

20. NAD(P) transhydrogenase (B-specific), EC 1.6.1.1
   NAD+ + NADPH <=> NADH + NADP+  (cytosol)
   Genes: (BF05_RS02085 or WP_001120810.1) or BF05_RS14450 or (BF05_RS14455 or WP_000014036.1)

Subsystem: NAD metabolism